Glycolysis / Gluconeogenesis in Lactobacillus crispatus
Subsystem of Lactobacillus crispatus strain VMC6 (Tjmoutinho/Lactobacillus), a genome-scale metabolic model of Lactobacillus crispatus. It holds 17 reactions and 21 genes.
The model file names no subsystems; reactions are grouped by the subsystem or pathway that their identifiers have in BiGG, VMH, KEGG or MetaCyc, so a group may be only a fragment of its pathway.

1. ATP:oxaloacetate carboxy-lyase (transphosphorylating;phosphoenolpyruvate-forming), EC 4.1.1.49
   ATP + Oxaloacetate => ADP + CO2 + Phosphoenolpyruvate  (cytosol)
   Genes: 47770_._30_._peg_._1938

2. ITP:oxaloacetate carboxy-lyase (adding ITP; phosphoenolpyruvate-forming), EC 4.1.1.32
   Oxaloacetate + ITP <=> CO2 + Phosphoenolpyruvate + IDP  (cytosol)
   Genes: 47770_._30_._peg_._2353

3. ATP:pyruvate 2-O-phosphotransferase, EC 2.7.1.40
   ATP + Pyruvate <=> ADP + Phosphoenolpyruvate + H+  (cytosol)
   Genes: 47770_._30_._peg_._2334

4. 2-phospho-D-glycerate hydro-lyase (phosphoenolpyruvate-forming), EC 4.2.1.11
   2-Phospho-D-glycerate <=> H2O + Phosphoenolpyruvate  (cytosol)
   Genes: 47770_._30_._peg_._1070

5. Salicin 6-phosphate glucohydrolase, EC 3.2.1.86
   H2O + Salicin-6P => beta-D-Glucose 6-phosphate + Saligenin  (cytosol)
   Genes: (47770_._30_._peg_._1221 or 47770_._30_._peg_._969) or (47770_._30_._peg_._1221 or 47770_._30_._peg_._969)

6. beta-D-Glucose 6-phosphate ketol-isomerase, EC 5.3.1.9
   beta-D-Glucose 6-phosphate <=> D-fructose-6-phosphate  (cytosol)
   Genes: 47770_._30_._peg_._1338

7. alpha-D-Glucose 6-phosphate ketol-isomerase, EC 5.1.3.15, 5.3.1.9
   D-glucose-6-phosphate <=> beta-D-Glucose 6-phosphate  (cytosol)
   Genes: 47770_._30_._peg_._1338

8. D-Glyceraldehyde-3-phosphate:NAD+ oxidoreductase(phosphorylating), EC 1.2.1.12, 1.2.1.59
   NAD + Phosphate + Glyceraldehyde3-phosphate <=> NADH + H+ + 1,3-Bisphospho-D-glycerate  (cytosol)
   Genes: 47770_._30_._peg_._1196

9. ATP:3-phospho-D-glycerate 1-phosphotransferase, EC 2.7.2.3
   ATP + 3-Phosphoglycerate <=> ADP + 1,3-Bisphospho-D-glycerate  (cytosol)
   Genes: 47770_._30_._peg_._1197

10. GTP:oxaloacetate carboxy-lyase (adding GTP;phosphoenolpyruvate-forming), EC 4.1.1.32
   Oxaloacetate + GTP => CO2 + GDP + Phosphoenolpyruvate  (cytosol)
   Genes: 47770_._30_._peg_._2353

11. (S)-Lactate:NAD+ oxidoreductase, EC 1.1.1.27
   NAD + L-Lactate <=> NADH + Pyruvate + H+  (cytosol)
   Genes: (47770_._30_._peg_._2157 or 47770_._30_._peg_._276 or 47770_._30_._peg_._324) or (47770_._30_._peg_._2157 or 47770_._30_._peg_._276 or 47770_._30_._peg_._324)

12. D-glyceraldehyde-3-phosphate aldose-ketose-isomerase, EC 5.3.1.1
   Glyceraldehyde3-phosphate <=> Glycerone-phosphate  (cytosol)
   Genes: 47770_._30_._peg_._1198

13. Arbutin 6-phosphate glucohydrolase, EC 3.2.1.86
   H2O + Arbutin-6P => Quinol + beta-D-Glucose 6-phosphate  (cytosol)
   Genes: (47770_._30_._peg_._1221 or 47770_._30_._peg_._969) or (47770_._30_._peg_._1221 or 47770_._30_._peg_._969)

14. 2-Phospho-D-glycerate 2,3-phosphomutase, EC 5.4.2.1, 5.4.2.11, 5.4.2.12
   2-Phospho-D-glycerate <=> 3-Phosphoglycerate  (cytosol)
   Genes: 47770_._30_._peg_._1167 or 47770_._30_._peg_._2175

15. Ethanol:NAD+ oxidoreductase, EC 1.1.1.1, 1.1.1.71
   NAD + Ethanol <=> NADH + H+ + Acetaldehyde  (cytosol)
   Genes: (47770_._30_._peg_._1150 or 47770_._30_._peg_._1180 or 47770_._30_._peg_._1181 or 47770_._30_._peg_._2362) or (47770_._30_._peg_._1150 or 47770_._30_._peg_._1180 or 47770_._30_._peg_._1181 or 47770_._30_._peg_._2362)

16. alpha-D-Glucose 1-phosphate 1,6-phosphomutase, EC 5.4.2.2, 5.4.2.5
   Glucose-1-phosphate <=> D-glucose-6-phosphate  (cytosol)
   Genes: 47770_._30_._peg_._2411

17. D-glucose 1-epimerase, EC 5.1.3.3
   D-Glucose <=> beta-D-Glucose  (cytosol)
   Genes: 47770_._30_._peg_._642